One subsystem of 1702221.0 (lanl/friendlyNets), a genome-scale metabolic model of Faecalibaculum rodentium: 15 reactions and 13 genes.
The model file names no subsystems; reactions are grouped by the subsystem or pathway that their identifiers have in BiGG, VMH, KEGG or MetaCyc, so a group may be only a fragment of its pathway.

1. N2-Acetyl-L-ornithine:2-oxoglutarate aminotransferase, EC 2.6.1.11
   2-Oxoglutarate + N-Acetylornithine <=> 2-Acetamido-5-oxopentanoate + L-Glutamate  (cytosol)
   Genes: aalo17_RS04400 [WP_067556038.1]

2. ATP:L-glutamate 5-phosphotransferase, EC 2.7.2.11
   ATP + L-Glutamate => L-Glutamyl 5-phosphate + ADP  (cytosol)
   Genes: proB [WP_067559896.1]

3. L-glutamate-5-semialdehyde:NADP+ 5-oxidoreductase (phosphorylating), EC 1.2.1.41
   NADPH + H+ + L-Glutamyl 5-phosphate => L-Glutamate5-semialdehyde + NADP + Phosphate  (cytosol)
   Genes: WP_236940544.1

4. L-glutamate 5-semialdehyde dehydratase (spontaneous)
   L-Glutamate5-semialdehyde => H2O + H+ + 1-Pyrroline-5-carboxylate  (cytosol)

5. L-Proline:NADP+ 5-oxidoreductase, EC 1.5.1.2
   NADP + L-Proline <=> 1-Pyrroline-5-carboxylate + NADPH + 2 H+  (cytosol)
   Genes: proC [WP_067559101.1]

6. L-Proline:NAD+ 5-oxidoreductase, EC 1.5.1.2
   NAD + L-Proline <=> NADH + 2 H+ + 1-Pyrroline-5-carboxylate  (cytosol)
   Genes: proC [WP_067559101.1]

7. Acetyl-CoA:L-glutamate N-acetyltransferase, EC 2.3.1.1
   Acetyl-CoA + L-Glutamate => N-Acetyl-L-glutamate + CoA + H+  (cytosol)
   Genes: argJ [WP_067556032.1] or WP_067560008.1 or aalo17_RS01005 [WP_236940493.1] or aalo17_RS07300 [WP_067557584.1]

8. N2-Acetyl-L-ornithine:L-glutamate N-acetyltransferase, EC 2.3.1.35
   N-Acetylornithine + L-Glutamate <=> Ornithine + N-Acetyl-L-glutamate  (cytosol)
   Genes: argJ [WP_067556032.1]

9. N2-Acetyl-L-ornithine amidohydrolase, EC 3.5.1.14, 3.5.1.16
   H2O + N-Acetylornithine <=> Acetate + Ornithine  (cytosol)
   Genes: aalo17_RS01265 [WP_067554521.1]

10. N-acetyl-L-citrulline amidohydrolase, EC 3.5.1.16
   N-Acetyl-L-citrulline + H2O <=> Acetate + Citrulline  (cytosol)
   Genes: aalo17_RS01265 [WP_067554521.1]

11. Carbamoyl-phosphate:L-ornithine carbamoyltransferase, EC 2.1.3.3
   Ornithine + Carbamoylphosphate => Phosphate + H+ + Citrulline  (cytosol)
   Genes: WP_067560097.1

12. ATP:N-acetyl-L-glutamate 5-phosphotransferase, EC 2.7.2.8
   ATP + N-Acetyl-L-glutamate <=> n-acetylglutamyl-phosphate + ADP  (cytosol)
   Genes: argB [WP_067556035.1]

13. N-acetyl-L-glutamate-5-semialdehyde:NADP+ 5-oxidoreductase (phosphrylating), EC 1.2.1.38
   NADPH + H+ + n-acetylglutamyl-phosphate => NADP + Phosphate + 2-Acetamido-5-oxopentanoate  (cytosol)
   Genes: argC [WP_067556029.1]

14. 4-Aminobutyraldehyde:NAD+ oxidoreductase, EC 1.2.1.3
   4-Aminobutanal + H2O + NADP => GABA + NADPH + 2 H+  (cytosol)
   Genes: aalo17_RS00355 [WP_067554059.1]

15. 4-aminobutanal:NAD+ 1-oxidoreductase, EC 1.2.1.-, 1.2.1.19, 1.2.1.3
   H2O + NAD + 4-Aminobutanal => NADH + 2 H+ + GABA  (cytosol)
   Genes: aalo17_RS00355 [WP_067554059.1]

Subsystem: Arginine and proline metabolism